Riboflavin metabolism in Streptomyces paucisporeus CGMCC 4 2025
Subsystem of EMBL GEMs Streptomyces paucisporeus CGMCC 4 2025, a genome-scale metabolic model of Streptomyces paucisporeus CGMCC 4 2025. It holds 3 reactions and 5 genes.
The model file names no subsystems; reactions are grouped by the subsystem or pathway that their identifiers have in BiGG, VMH, KEGG or MetaCyc, so a group may be only a fragment of its pathway.

1. ACP1 FMN, EC 3.1.3.2
   FMN + H2O -> Phosphate + Riboflavin  (cytosol)
   Genes: WP_073494065.1 or WP_073502730.1

2. GTP cyclohydrolase II
   GTP + 3 H2O -> Formate + 2 H+ + Diphosphate + 2 5 Diamino 6 hydroxy 4 5 phosphoribosylamino pyrimidine  (cytosol)
   Genes: WP_073497771.1 or WP_073502406.1

3. Diaminohydroxyphosphoribosylaminopyrimidine deaminase
   H+ + H2O + 2 5 Diamino 6 hydroxy 4 5 phosphoribosylamino pyrimidine -> 5-Amino-6-(5'-phosphoribosylamino)uracil + Ammonium  (cytosol)
   Genes: WP_079190254.1